AGORA2 Enterococcus faecalis TX0411: Transport, extracellular (part 1 of 2)
Organism: Enterococcus faecalis TX0411
177 reactions and 208 genes.

1. 1,5-Diaminopentane (cadaverine) export (15DAPt)
   1,5-Diaminopentane [cytosol] => 1,5-Diaminopentane [extracellular space]

2. 2-Oxobutanoate transport via proton symport, reversible (2OBUTt2r)
   2-Oxobutanoate [extracellular space] + proton [extracellular space] <=> 2-Oxobutanoate [cytosol] + proton [cytosol]

3. 4-aminobenzoic acid transport via proton symport (4ABZt2)
   4-Aminobenzoate [extracellular space] + proton [extracellular space] => 4-Aminobenzoate [cytosol] + proton [cytosol]

4. 5-Fluorouracil transport via Faciliated Diffusion (5FURAt)
   5-Fluorouracil [extracellular space] <=> 5-Fluorouracil [cytosol]

5. Acetaldehyde Reversible Transport (ACALDt)
   Acetaldehyde [extracellular space] <=> Acetaldehyde [cytosol]
   MetaNetX MNXR95212

6. N-acetylglucosamine transport via proton symport irreversible (ACGAMt2)
   N-acetyl-D-glucosamine [extracellular space] + proton [extracellular space] => N-acetyl-D-glucosamine [cytosol] + proton [cytosol]

7. N-Acetyl-D-glucosamine transport via PEP:Pyr PTS (ACGApts), EC 2.7.1.69
   N-acetyl-D-glucosamine [extracellular space] + Phosphoenolpyruvate [cytosol] => N-acetyl-D-glucosamine 6-phosphate(2-) [cytosol] + Pyruvate [cytosol]
   Genes: HMPREF9509_RS19155 and (HMPREF9509_RS15120 or HMPREF9509_RS08065 or HMPREF9509_RS08070) and (HMPREF9509_RS08065 or HMPREF9509_RS08070 or HMPREF9509_RS15120) and unknown gene
   MetaNetX MNXR81468

8. Transport of Pyruvate Reversible via Proton Symport (PYRt2r)
   proton [extracellular space] + Pyruvate [extracellular space] <=> proton [cytosol] + Pyruvate [cytosol]

9. R acetoin diffusion (ACTNdiff)
   (R)-Acetoin [extracellular space] <=> (R)-Acetoin [cytosol]

10. acetate transporter (ACtr)
   Acetate [extracellular space] <=> Acetate [cytosol]

11. adenine transport in via proton symport (ADEt2)
   Adenine [extracellular space] + proton [extracellular space] => Adenine [cytosol] + proton [cytosol]

12. Adenosine Transport Cnt3 (ADNCNT3tc)
   Adenosine [extracellular space] + proton [extracellular space] <=> Adenosine [cytosol] + proton [cytosol]
   MetaNetX MNXR491

13. Adenosylcobalamin transport via ABC system (ADOCBLabc)
   Adenosylcobalamin [extracellular space] + ATP [cytosol] + Water [cytosol] => Adenosylcobalamin [cytosol] + ADP [cytosol] + proton [cytosol] + hydrogenphosphate [cytosol]
   Genes: 749506.3.2070_55.peg or 749506.3.2071_56.peg
   MetaNetX MNXR79875

14. L-alanyl-L-aspartate transport via ABC system (ALAASPabc)
   L-alanyl-L-aspartate [extracellular space] + ATP [cytosol] + Water [cytosol] => ADP [cytosol] + L-alanyl-L-aspartate [cytosol] + proton [cytosol] + hydrogenphosphate [cytosol]
   Genes: (HMPREF9509_RS09795 or HMPREF9509_RS15530) or (HMPREF9509_RS09785 or HMPREF9509_RS15520) or (HMPREF9509_RS09790 or HMPREF9509_RS15535) or (HMPREF9509_RS15400 or HMPREF9509_RS16255 or HMPREF9509_RS06565 or HMPREF9509_RS16590 or HMPREF9509_RS09770 or HMPREF9509_RS13785 or HMPREF9509_RS15210 or HMPREF9509_RS16595 or HMPREF9509_RS18700 or HMPREF9509_RS08715 or HMPREF9509_RS19720 or HMPREF9509_RS15515 or HMPREF9509_RS12585 or HMPREF9509_RS06285)
   MetaNetX MNXR66728

15. L-alanyl-L-glutamine transport via ABC system (ALAGLNabc)
   L-alanyl-L-glutamine [extracellular space] + ATP [cytosol] + Water [cytosol] => ADP [cytosol] + L-alanyl-L-glutamine [cytosol] + proton [cytosol] + hydrogenphosphate [cytosol]
   Genes: (HMPREF9509_RS15530 or HMPREF9509_RS09795) or (HMPREF9509_RS15520 or HMPREF9509_RS09785) or (HMPREF9509_RS15535 or HMPREF9509_RS09790) or (HMPREF9509_RS15515 or HMPREF9509_RS19720 or HMPREF9509_RS12585 or HMPREF9509_RS06285 or HMPREF9509_RS06565 or HMPREF9509_RS16590 or HMPREF9509_RS09770 or HMPREF9509_RS13785 or HMPREF9509_RS15210 or HMPREF9509_RS15400 or HMPREF9509_RS16255 or HMPREF9509_RS08715 or HMPREF9509_RS18700 or HMPREF9509_RS16595)
   MetaNetX MNXR66733

16. L-alanyl-L-glutamate transport via ABC system (ALAGLUabc)
   L-alanyl-L-glutamate [extracellular space] + ATP [cytosol] + Water [cytosol] => ADP [cytosol] + L-alanyl-L-glutamate [cytosol] + proton [cytosol] + hydrogenphosphate [cytosol]
   Genes: (HMPREF9509_RS09795 or HMPREF9509_RS15530) or (HMPREF9509_RS09785 or HMPREF9509_RS15520) or (HMPREF9509_RS09790 or HMPREF9509_RS15535) or (HMPREF9509_RS06285 or HMPREF9509_RS12585 or HMPREF9509_RS15515 or HMPREF9509_RS19720 or HMPREF9509_RS08715 or HMPREF9509_RS18700 or HMPREF9509_RS16595 or HMPREF9509_RS13785 or HMPREF9509_RS15210 or HMPREF9509_RS06565 or HMPREF9509_RS16590 or HMPREF9509_RS09770 or HMPREF9509_RS16255 or HMPREF9509_RS15400)
   MetaNetX MNXR27782

17. L-alanylglycine transport via ABC system (ALAGLYabc)
   L-alanylglycine [extracellular space] + ATP [cytosol] + Water [cytosol] => ADP [cytosol] + L-alanylglycine [cytosol] + proton [cytosol] + hydrogenphosphate [cytosol]
   Genes: (HMPREF9509_RS09795 or HMPREF9509_RS15530) or (HMPREF9509_RS15520 or HMPREF9509_RS09785) or (HMPREF9509_RS15535 or HMPREF9509_RS09790) or (HMPREF9509_RS15400 or HMPREF9509_RS16255 or HMPREF9509_RS06565 or HMPREF9509_RS16590 or HMPREF9509_RS09770 or HMPREF9509_RS15210 or HMPREF9509_RS13785 or HMPREF9509_RS16595 or HMPREF9509_RS08715 or HMPREF9509_RS18700 or HMPREF9509_RS19720 or HMPREF9509_RS15515 or HMPREF9509_RS12585 or HMPREF9509_RS06285)
   MetaNetX MNXR66734

18. L-alanyl-L-histidine transport via ABC system (ALAHISabc)
   L-alanyl-L-histidine [extracellular space] + ATP [cytosol] + Water [cytosol] => ADP [cytosol] + L-alanyl-L-histidine [cytosol] + proton [cytosol] + hydrogenphosphate [cytosol]
   Genes: (HMPREF9509_RS09795 or HMPREF9509_RS15530) or (HMPREF9509_RS09785 or HMPREF9509_RS15520) or (HMPREF9509_RS15535 or HMPREF9509_RS09790) or (HMPREF9509_RS15515 or HMPREF9509_RS19720 or HMPREF9509_RS12585 or HMPREF9509_RS06285 or HMPREF9509_RS06565 or HMPREF9509_RS16590 or HMPREF9509_RS09770 or HMPREF9509_RS13785 or HMPREF9509_RS15210 or HMPREF9509_RS15400 or HMPREF9509_RS16255 or HMPREF9509_RS18700 or HMPREF9509_RS08715 or HMPREF9509_RS16595)
   MetaNetX MNXR66735

19. L-alanyl-L-leucine transport via ABC system (ALALEUabc)
   L-alanyl-L-leucine [extracellular space] + ATP [cytosol] + Water [cytosol] => ADP [cytosol] + L-alanyl-L-leucine [cytosol] + proton [cytosol] + hydrogenphosphate [cytosol]
   Genes: (HMPREF9509_RS15530 or HMPREF9509_RS09795) or (HMPREF9509_RS15520 or HMPREF9509_RS09785) or (HMPREF9509_RS15535 or HMPREF9509_RS09790) or (HMPREF9509_RS16595 or HMPREF9509_RS08715 or HMPREF9509_RS18700 or HMPREF9509_RS16255 or HMPREF9509_RS15400 or HMPREF9509_RS13785 or HMPREF9509_RS15210 or HMPREF9509_RS16590 or HMPREF9509_RS06565 or HMPREF9509_RS09770 or HMPREF9509_RS06285 or HMPREF9509_RS12585 or HMPREF9509_RS19720 or HMPREF9509_RS15515)
   MetaNetX MNXR66736

20. Transport of Alanine via Pat4 (ALAPAT4te)
   L-alanine [extracellular space] <=> L-alanine [cytosol]
   Genes: 749506.3.1289.peg

21. L-alanyl-L-threonine transport via ABC system (ALATHRabc)
   L-alanyl-L-threonine [extracellular space] + ATP [cytosol] + Water [cytosol] => ADP [cytosol] + L-alanyl-L-threonine [cytosol] + proton [cytosol] + hydrogenphosphate [cytosol]
   Genes: (HMPREF9509_RS15530 or HMPREF9509_RS09795) or (HMPREF9509_RS15520 or HMPREF9509_RS09785) or (HMPREF9509_RS15535 or HMPREF9509_RS09790) or (HMPREF9509_RS16595 or HMPREF9509_RS18700 or HMPREF9509_RS08715 or HMPREF9509_RS16255 or HMPREF9509_RS15400 or HMPREF9509_RS15210 or HMPREF9509_RS13785 or HMPREF9509_RS09770 or HMPREF9509_RS16590 or HMPREF9509_RS06565 or HMPREF9509_RS06285 or HMPREF9509_RS12585 or HMPREF9509_RS19720 or HMPREF9509_RS15515)
   MetaNetX MNXR79909

22. Allatoin transport in via proton symport (ALLTNt2r)
   Allantoin [extracellular space] + proton [extracellular space] <=> Allantoin [cytosol] + proton [cytosol]
   Genes: HMPREF9509_RS08930 or (WP_002406028.1 or HMPREF9509_RS04110)
   MetaNetX MNXR81660

23. arbutin transport via PEP:Pyr PTS (ARBTpts)
   Arbutin [extracellular space] + Phosphoenolpyruvate [cytosol] => Arbutin 6-phosphate [cytosol] + Pyruvate [cytosol]
   Genes: (HMPREF9509_RS07145 or HMPREF9509_RS14665 or HMPREF9509_RS09410) and unknown gene and (HMPREF9509_RS09410 or HMPREF9509_RS07145 or HMPREF9509_RS14665) and (HMPREF9509_RS09410 or HMPREF9509_RS14665 or HMPREF9509_RS07145) and HMPREF9509_RS19155
   MetaNetX MNXR27756

24. L-arabinose transport via ABC system (ARBabc), EC 3.6.3.17
   L-arabinose [extracellular space] + ATP [cytosol] + Water [cytosol] => ADP [cytosol] + L-arabinose [cytosol] + proton [cytosol] + hydrogenphosphate [cytosol]
   Genes: (HMPREF9509_RS09475 and HMPREF9509_RS09465 and HMPREF9509_RS09470) or HMPREF9509_RS09925
   MetaNetX MNXR774

25. L-arginine transport via ABC system (ARGabc), EC 3.6.3.21
   L-arginine [extracellular space] + ATP [cytosol] + Water [cytosol] => ADP [cytosol] + L-arginine [cytosol] + proton [cytosol] + hydrogenphosphate [cytosol]
   Genes: 749506.3.1125_30.peg
   MetaNetX MNXR785

26. Y+Lat2 Utilized Transport (r1667)
   L-arginine [extracellular space] + Ornithine [cytosol] <=> L-arginine [cytosol] + Ornithine [extracellular space]
   Genes: 749506.3.1748.peg
   MetaNetX MNXR30738

27. L arginine transport in via proton symport (ARGt2)
   L-arginine [extracellular space] + proton [extracellular space] => L-arginine [cytosol] + proton [cytosol]
   MetaNetX MNXR786

28. arsenobetaine transport in via ABC system (ARSENBabc)
   Arsenobetaine [extracellular space] + ATP [cytosol] + Water [cytosol] => ADP [cytosol] + Arsenobetaine [cytosol] + proton [cytosol] + hydrogenphosphate [cytosol]
   Genes: HMPREF9509_RS06955 and HMPREF9509_RS06950 and HMPREF9509_RS06950
   MetaNetX MNXR79898

29. L-asparagine reversible transport via proton symport (ASNt2r)
   L-asparagine [extracellular space] + proton [extracellular space] <=> L-asparagine [cytosol] + proton [cytosol]
   MetaNetX MNXR849

30. L-aspartate reversible transport via proton symport (ASPt2r)
   L-aspartate [extracellular space] + proton [extracellular space] <=> L-aspartate [cytosol] + proton [cytosol]
   MetaNetX MNXR873

31. Calcium transport via proton antiport, irreversible (CAt4i)
   calcium(2+) [extracellular space] + proton [cytosol] => calcium(2+) [cytosol] + proton [extracellular space]
   MetaNetX MNXR1036

32. Cob(1)alamin transport via ABC system (CBL1abc), EC 3.6.3.33
   ATP [cytosol] + Cob(I)alamin [extracellular space] + Water [cytosol] => ADP [cytosol] + Cob(I)alamin [cytosol] + proton [cytosol] + hydrogenphosphate [cytosol]
   Genes: unknown gene and HMPREF9509_RS14510 and HMPREF9509_RS14515 and HMPREF9509_RS14520
   MetaNetX MNXR81871

33. Cob(II)alamin transport via ABC system (CBL2abc)
   ATP [cytosol] + Cob(II)alamin [extracellular space] + Water [cytosol] => ADP [cytosol] + Cob(II)alamin [cytosol] + proton [cytosol] + hydrogenphosphate [cytosol]
   Genes: HMPREF9509_RS14515 and HMPREF9509_RS14520 and HMPREF9509_RS14510
   MetaNetX MNXR79901

34. cadmium transport out via ABC system (CD2abc1), EC 3.6.3.3, 3.6.3.46
   ATP [cytosol] + Cadmium [cytosol] + Water [cytosol] => ADP [cytosol] + Cadmium [extracellular space] + proton [cytosol] + hydrogenphosphate [cytosol]
   Genes: HMPREF9509_RS09615 or HMPREF9509_RS17200 or HMPREF9509_RS12015 or HMPREF9509_RS18930 or HMPREF9509_RS07025
   MetaNetX MNXR19981

35. cellobiose transport via PEPPyr PTS (CELBpts)
   cellobiose [extracellular space] + Phosphoenolpyruvate [cytosol] => 6-Phospho-beta-D-glucosyl-(1,4)-D-glucose [cytosol] + Pyruvate [cytosol]
   Genes: (HMPREF9509_RS05405 and (HMPREF9509_RS15030 or HMPREF9509_RS18620 or HMPREF9509_RS05430 or HMPREF9509_RS03980 or HMPREF9509_RS17170 or HMPREF9509_RS05400 or HMPREF9509_RS13610 or HMPREF9509_RS10830)) or (HMPREF9509_RS05435 or HMPREF9509_RS05410 or HMPREF9509_RS13890 or HMPREF9509_RS10825)
   MetaNetX MNXR66727

36. L-cysteinylglycine transport via ABC system (CGLYabc)
   ATP [cytosol] + L-cysteinylglycine [extracellular space] + Water [cytosol] => ADP [cytosol] + L-cysteinylglycine [cytosol] + proton [cytosol] + hydrogenphosphate [cytosol]
   Genes: (HMPREF9509_RS09795 or HMPREF9509_RS15530) or (HMPREF9509_RS09785 or HMPREF9509_RS15520) or (HMPREF9509_RS15535 or HMPREF9509_RS09790) or (HMPREF9509_RS16255 or HMPREF9509_RS15400 or HMPREF9509_RS15210 or HMPREF9509_RS13785 or HMPREF9509_RS06565 or HMPREF9509_RS16590 or HMPREF9509_RS09770 or HMPREF9509_RS16595 or HMPREF9509_RS18700 or HMPREF9509_RS08715 or HMPREF9509_RS19720 or HMPREF9509_RS15515 or HMPREF9509_RS06285 or HMPREF9509_RS12585)
   MetaNetX MNXR1130

37. choline transport via ABC system (CHLabc)
   ATP [cytosol] + Choline [extracellular space] + Water [cytosol] => ADP [cytosol] + Choline [cytosol] + proton [cytosol] + hydrogenphosphate [cytosol]
   Genes: HMPREF9509_RS17025 and HMPREF9509_RS17040 and HMPREF9509_RS17035 and HMPREF9509_RS17030
   MetaNetX MNXR1145

38. Choline ABC transport (CHOLabc)
   ATP [cytosol] + Choline sulfate [extracellular space] + Water [cytosol] => ADP [cytosol] + Choline sulfate [cytosol] + proton [cytosol] + hydrogenphosphate [cytosol]
   Genes: HMPREF9509_RS17030 and HMPREF9509_RS17040 and HMPREF9509_RS17035 and HMPREF9509_RS17025
   MetaNetX MNXR1157

39. citrate transport in via proton symport (CITt2)
   Citrate [extracellular space] + proton [extracellular space] => Citrate [cytosol] + proton [cytosol]

40. CO2 Transporter via Diffusion (CO2t)
   Carbon dioxide [extracellular space] <=> Carbon dioxide [cytosol]
   MetaNetX MNXR96810

41. cobalt transport in/out via permease (no H+) (COBALTt5)
   Co2+ [cytosol] <=> Co2+ [extracellular space]
   Genes: HMPREF9509_RS05560
   MetaNetX MNXR82021

42. L-carnitine transport via ABC system (CRNabc)
   ATP [cytosol] + L-Carnitine [extracellular space] + Water [cytosol] => ADP [cytosol] + L-Carnitine [cytosol] + proton [cytosol] + hydrogenphosphate [cytosol]
   Genes: HMPREF9509_RS17025 and HMPREF9509_RS17040 and HMPREF9509_RS17035 and HMPREF9509_RS17030
   MetaNetX MNXR93923

43. cytosine transport in via proton symport (CSNt2)
   cytosine [extracellular space] + proton [extracellular space] => cytosine [cytosol] + proton [cytosol]
   Genes: (WP_002406246.1 and unknown gene) or HMPREF9509_RS08930

44. Crotono-betaine ABC transport (CTBTabc)
   ATP [cytosol] + crotonobetaine [extracellular space] + Water [cytosol] => ADP [cytosol] + crotonobetaine [cytosol] + proton [cytosol] + hydrogenphosphate [cytosol]
   Genes: HMPREF9509_RS06950 and HMPREF9509_RS06955 and HMPREF9509_RS06950
   MetaNetX MNXR1315

45. L-cysteine reversible transport via proton symport (CYSt2r)
   L-cysteine [extracellular space] + proton [extracellular space] <=> L-cysteine [cytosol] + proton [cytosol]

46. Gemcitabine (2,2-difluorodeoxycytidine) Purine nucleoside ABC transporter (DFDCYTDabc)
   ATP [cytosol] + Gemcitabine [extracellular space] + Water [cytosol] => ADP [cytosol] + Gemcitabine [cytosol] + proton [cytosol] + hydrogenphosphate [cytosol]
   Genes: 749506.3.1793_22.peg or 749506.3.1794_22.peg or 749506.3.1795_23.peg or 749506.3.1796_24.peg or 749506.3.1797_25.peg

47. 2,2-Difluorodeoxyuridine export (DFDURIte)
   2,2-Difluorodeoxyuridine [cytosol] => 2,2-Difluorodeoxyuridine [extracellular space]
   Genes: 749506.3.1793_22.peg or 749506.3.1794_22.peg or 749506.3.1795_23.peg or 749506.3.1796_24.peg or 749506.3.1797_25.peg

48. L-Dopa/Dopamine antiport (DOPA34DHPHEt)
   L-dopa [extracellular space] + Dopamine [cytosol] <=> L-dopa [cytosol] + Dopamine [extracellular space]
   Genes: 749506.3.197.peg

49. L-Dopa/Dopamine antiport via Na+ and proton (DOPA34DHPHEt6)
   L-dopa [extracellular space] + Dopamine [cytosol] + proton [cytosol] + Sodium [extracellular space] <=> L-dopa [cytosol] + Dopamine [extracellular space] + proton [extracellular space] + Sodium [cytosol]
   Genes: 749506.3.198.peg

50. Deoxyribose transport via ABC system (DRIBabc)
   ATP [cytosol] + 2-deoxy-D-ribose [extracellular space] + Water [cytosol] => ADP [cytosol] + 2-deoxy-D-ribose [cytosol] + proton [cytosol] + hydrogenphosphate [cytosol]
   Genes: unknown gene and HMPREF9509_RS05975 and unknown genes
   MetaNetX MNXR53371

51. Ethanolamine transport in via proton symport (ETHAt2)
   Ethanolamine [extracellular space] + proton [extracellular space] => Ethanolamine [cytosol] + proton [cytosol]
   Genes: HMPREF9509_RS14610
   MetaNetX MNXR1925

52. ethanol reversible transport via proton symport (ETOHt2r)
   Ethanol [extracellular space] + proton [extracellular space] <=> Ethanol [cytosol] + proton [cytosol]

53. 5-fluorocytosine transport via Faciliated Diffusion (FCSNt)
   5-Fluorocytosine [extracellular space] <=> 5-Fluorocytosine [cytosol]

54. iron (II) transport via ABC system (FE2abc)
   ATP [cytosol] + Fe2+ [extracellular space] + Water [cytosol] => ADP [cytosol] + Fe2+ [cytosol] + proton [cytosol] + hydrogenphosphate [cytosol]
   Genes: WP_002355363.1 or HMPREF9509_RS08195
   MetaNetX MNXR2211

55. iron (III) transport via ABC system (FE3abc), EC 3.6.3.30
   ATP [cytosol] + Fe3+ [extracellular space] + Water [cytosol] => ADP [cytosol] + Fe3+ [cytosol] + proton [cytosol] + hydrogenphosphate [cytosol]
   MetaNetX MNXR2227

56. Ferrichrome transport via ABC module (FECRMabc)
   ATP [cytosol] + Ferrichrome [extracellular space] + Water [cytosol] => ADP [cytosol] + Ferrichrome [cytosol] + proton [cytosol] + hydrogenphosphate [cytosol]
   Genes: (HMPREF9509_RS15415 and (HMPREF9509_RS15420 or HMPREF9509_RS15425) and HMPREF9509_RS15410) or (unknown gene and HMPREF9509_RS13155 and unknown genes
   MetaNetX MNXR2233

57. Folate Transport by ABCa11 (FOLABCCte)
   ATP [cytosol] + Folate [cytosol] + Water [cytosol] => ADP [cytosol] + Folate [extracellular space] + proton [cytosol] + hydrogenphosphate [cytosol]
   Genes: 749506.3.1171_25.peg

58. Folate secretion (FOLte)
   Folate [cytosol] => Folate [extracellular space]

59. formate transport in via proton symport (FORt2r)
   Formate [extracellular space] + proton [extracellular space] <=> Formate [cytosol] + proton [cytosol]
   Genes: HMPREF9509_RS15345
   MetaNetX MNXR2278

60. D-fructose transport via PEP:Pyr PTS (FRUpts)
   D-Fructose [extracellular space] + Phosphoenolpyruvate [cytosol] => D-Fructose 1-phosphate [cytosol] + Pyruvate [cytosol]
   Genes: (HMPREF9509_RS15105 or HMPREF9509_RS17475 or HMPREF9509_RS19125 or HMPREF9509_RS15095) and HMPREF9509_RS19155 and (HMPREF9509_RS19125 or HMPREF9509_RS15095 or HMPREF9509_RS15105 or HMPREF9509_RS17475) and (HMPREF9509_RS15100 or HMPREF9509_RS19125 or HMPREF9509_RS15095 or HMPREF9509_RS15105 or HMPREF9509_RS17475) and unknown gene
   MetaNetX MNXR82881

61. Transport of D-Fructose via Uniport (FRUt1r)
   D-Fructose [extracellular space] <=> D-Fructose [cytosol]
   MetaNetX MNXR99663

62. Galactitol transport via PEP:Pyr PTS (GALTpts)
   galactitol [extracellular space] + Phosphoenolpyruvate [cytosol] => Galactitol 1-phosphate [cytosol] + Pyruvate [cytosol]
   Genes: unknown gene and HMPREF9509_RS17430 and HMPREF9509_RS17420 and HMPREF9509_RS19155 and HMPREF9509_RS17425
   MetaNetX MNXR2532

63. D-galactose transport via ABC system (GALabc), EC 3.6.3.17
   ATP [cytosol] + D-Galactose [extracellular space] + Water [cytosol] => ADP [cytosol] + D-Galactose [cytosol] + proton [cytosol] + hydrogenphosphate [cytosol]
   MetaNetX MNXR50923

64. Galactose Transport (Uniport) (GALt1r)
   D-Galactose [extracellular space] <=> D-Galactose [cytosol]
   MetaNetX MNXR100025

65. D-glucosamine transport via PEP:Pyr PTS (GAMpts)
   D-Glucosamine [extracellular space] + Phosphoenolpyruvate [cytosol] => D-Glucosamine 6-phosphate [cytosol] + Pyruvate [cytosol]
   Genes: HMPREF9509_RS19155 and unknown gene
   MetaNetX MNXR2545

66. gbbtn[c] ABC transport (GBBTNabc)
   ATP [cytosol] + gamma-butyrobetaine [extracellular space] + Water [cytosol] => ADP [cytosol] + gamma-butyrobetaine [cytosol] + proton [cytosol] + hydrogenphosphate [cytosol]
   Genes: HMPREF9509_RS06950 and HMPREF9509_RS06950 and HMPREF9509_RS06955
   MetaNetX MNXR93926

67. D-gluconate transport via proton symport, reversible (GLCNt2r)
   D-gluconate [extracellular space] + proton [extracellular space] <=> D-gluconate [cytosol] + proton [cytosol]
   MetaNetX MNXR2667

68. D-glucose transport via ABC system (GLCabc), EC 3.6.3.17
   ATP [cytosol] + D-glucose [extracellular space] + Water [cytosol] => ADP [cytosol] + D-glucose [cytosol] + proton [cytosol] + hydrogenphosphate [cytosol]
   Genes: (HMPREF9509_RS09465 and HMPREF9509_RS09475 and HMPREF9509_RS09470) or HMPREF9509_RS09925
   MetaNetX MNXR93922

69. D-glucose transport via PEP:Pyr PTS (GLCpts)
   D-glucose [extracellular space] + Phosphoenolpyruvate [cytosol] => D-Glucose 6-phosphate [cytosol] + Pyruvate [cytosol]
   Genes: unknown genes and HMPREF9509_RS07730) or unknown genes and HMPREF9509_RS07730 and unknown gene and HMPREF9509_RS19155) or ((HMPREF9509_RS19565 or HMPREF9509_RS10020) and (HMPREF9509_RS10020 or HMPREF9509_RS19565))
   MetaNetX MNXR93928

70. L-glutamine transport via ABC system (GLNabc), EC 3.6.3.21
   ATP [cytosol] + L-glutamine [extracellular space] + Water [cytosol] => ADP [cytosol] + L-glutamine [cytosol] + proton [cytosol] + hydrogenphosphate [cytosol]
   Genes: 749506.3.2039_24.peg
   MetaNetX MNXR2704

71. L-glutamate transport via proton symport, reversible (GLUt2r)
   L-glutamate [extracellular space] + proton [extracellular space] <=> L-glutamate [cytosol] + proton [cytosol]
   Genes: HMPREF9509_RS08615
   MetaNetX MNXR31615

72. Glycyl-L-asparagine transport via ABC system (GLYASNabc)
   ATP [cytosol] + Glycyl-L-asparagine [extracellular space] + Water [cytosol] => ADP [cytosol] + Glycyl-L-asparagine [cytosol] + proton [cytosol] + hydrogenphosphate [cytosol]
   Genes: (HMPREF9509_RS15530 or HMPREF9509_RS09795) or (HMPREF9509_RS15520 or HMPREF9509_RS09785) or (HMPREF9509_RS15535 or HMPREF9509_RS09790) or (HMPREF9509_RS19720 or HMPREF9509_RS15515 or HMPREF9509_RS12585 or HMPREF9509_RS06285 or HMPREF9509_RS15400 or HMPREF9509_RS16255 or HMPREF9509_RS06565 or HMPREF9509_RS16590 or HMPREF9509_RS09770 or HMPREF9509_RS13785 or HMPREF9509_RS15210 or HMPREF9509_RS16595 or HMPREF9509_RS18700 or HMPREF9509_RS08715)
   MetaNetX MNXR66738

73. Glycyl-L-aspartate transport via ABC system (GLYASPabc)
   ATP [cytosol] + Glycyl-L-aspartate [extracellular space] + Water [cytosol] => ADP [cytosol] + Glycyl-L-aspartate [cytosol] + proton [cytosol] + hydrogenphosphate [cytosol]
   Genes: (HMPREF9509_RS09795 or HMPREF9509_RS15530) or (HMPREF9509_RS15520 or HMPREF9509_RS09785) or (HMPREF9509_RS09790 or HMPREF9509_RS15535) or (HMPREF9509_RS16255 or HMPREF9509_RS15400 or HMPREF9509_RS13785 or HMPREF9509_RS15210 or HMPREF9509_RS16590 or HMPREF9509_RS06565 or HMPREF9509_RS09770 or HMPREF9509_RS16595 or HMPREF9509_RS18700 or HMPREF9509_RS08715 or HMPREF9509_RS19720 or HMPREF9509_RS15515 or HMPREF9509_RS06285 or HMPREF9509_RS12585)
   MetaNetX MNXR66732

74. Glycine betaine transport via ABC system (GLYBabc)
   ATP [cytosol] + glycine betaine [extracellular space] + Water [cytosol] => ADP [cytosol] + glycine betaine [cytosol] + proton [cytosol] + hydrogenphosphate [cytosol]
   Genes: (HMPREF9509_RS06950 and HMPREF9509_RS06955 and HMPREF9509_RS06950) or HMPREF9509_RS05055 or HMPREF9509_RS05060 or HMPREF9509_RS06955
   MetaNetX MNXR2744

75. Gly-Cys ABC transporter (GLYCYSabc)
   ATP [cytosol] + Gly-Cys [extracellular space] + Water [cytosol] => ADP [cytosol] + Gly-Cys [cytosol] + proton [cytosol] + hydrogenphosphate [cytosol]
   Genes: (HMPREF9509_RS09795 or HMPREF9509_RS15530) or (HMPREF9509_RS09785 or HMPREF9509_RS15520) or (HMPREF9509_RS09790 or HMPREF9509_RS15535) or (HMPREF9509_RS12585 or HMPREF9509_RS06285 or HMPREF9509_RS15515 or HMPREF9509_RS19720 or HMPREF9509_RS08715 or HMPREF9509_RS18700 or HMPREF9509_RS16595 or HMPREF9509_RS16590 or HMPREF9509_RS09770 or HMPREF9509_RS06565 or HMPREF9509_RS15210 or HMPREF9509_RS13785 or HMPREF9509_RS15400 or HMPREF9509_RS16255)
   MetaNetX MNXR29608

76. Glycerol Transport via Channel (GLYCt)
   Glycerol [cytosol] <=> Glycerol [extracellular space]
   Genes: HMPREF9509_RS18410
   MetaNetX MNXR100343

77. Glycyl-L-glutamine transport via ABC system (GLYGLNabc)
   ATP [cytosol] + Glycyl-L-glutamine [extracellular space] + Water [cytosol] => ADP [cytosol] + Glycyl-L-glutamine [cytosol] + proton [cytosol] + hydrogenphosphate [cytosol]
   Genes: (HMPREF9509_RS09795 or HMPREF9509_RS15530) or (HMPREF9509_RS09785 or HMPREF9509_RS15520) or (HMPREF9509_RS09790 or HMPREF9509_RS15535) or (HMPREF9509_RS16595 or HMPREF9509_RS08715 or HMPREF9509_RS18700 or HMPREF9509_RS15400 or HMPREF9509_RS16255 or HMPREF9509_RS06565 or HMPREF9509_RS16590 or HMPREF9509_RS09770 or HMPREF9509_RS15210 or HMPREF9509_RS13785 or HMPREF9509_RS12585 or HMPREF9509_RS06285 or HMPREF9509_RS19720 or HMPREF9509_RS15515)
   MetaNetX MNXR66739

78. Glycyl-L-glutamate transport via ABC system (GLYGLUabc)
   ATP [cytosol] + Glycyl-L-glutamate [extracellular space] + Water [cytosol] => ADP [cytosol] + Glycyl-L-glutamate [cytosol] + proton [cytosol] + hydrogenphosphate [cytosol]
   Genes: (HMPREF9509_RS09795 or HMPREF9509_RS15530) or (HMPREF9509_RS15520 or HMPREF9509_RS09785) or (HMPREF9509_RS09790 or HMPREF9509_RS15535) or (HMPREF9509_RS16595 or HMPREF9509_RS08715 or HMPREF9509_RS18700 or HMPREF9509_RS16255 or HMPREF9509_RS15400 or HMPREF9509_RS15210 or HMPREF9509_RS13785 or HMPREF9509_RS06565 or HMPREF9509_RS16590 or HMPREF9509_RS09770 or HMPREF9509_RS06285 or HMPREF9509_RS12585 or HMPREF9509_RS19720 or HMPREF9509_RS15515)
   MetaNetX MNXR66729

79. Transport of Glycylleucine by the Apical Pept1 Amino Acid Transporters (GLYLEUPEPT1tc)
   Glycylleucine [extracellular space] + proton [extracellular space] => Glycylleucine [cytosol] + proton [cytosol]
   Genes: (HMPREF9509_RS09795 or HMPREF9509_RS15530) or (HMPREF9509_RS15520 or HMPREF9509_RS09785) or (HMPREF9509_RS09790 or HMPREF9509_RS15535) or (HMPREF9509_RS15400 or HMPREF9509_RS16255 or HMPREF9509_RS16590 or HMPREF9509_RS06565 or HMPREF9509_RS09770 or HMPREF9509_RS13785 or HMPREF9509_RS15210 or HMPREF9509_RS16595 or HMPREF9509_RS08715 or HMPREF9509_RS18700 or HMPREF9509_RS19720 or HMPREF9509_RS15515 or HMPREF9509_RS12585 or HMPREF9509_RS06285)
   MetaNetX MNXR100350

80. Glycyl-L-methionine transport via ABC system (GLYMETabc)
   ATP [cytosol] + Glycyl-L-methionine [extracellular space] + Water [cytosol] => ADP [cytosol] + Glycyl-L-methionine [cytosol] + proton [cytosol] + hydrogenphosphate [cytosol]
   Genes: (HMPREF9509_RS09795 or HMPREF9509_RS15530) or (HMPREF9509_RS15520 or HMPREF9509_RS09785) or (HMPREF9509_RS15535 or HMPREF9509_RS09790) or (HMPREF9509_RS12585 or HMPREF9509_RS06285 or HMPREF9509_RS19720 or HMPREF9509_RS15515 or HMPREF9509_RS16595 or HMPREF9509_RS18700 or HMPREF9509_RS08715 or HMPREF9509_RS15400 or HMPREF9509_RS16255 or HMPREF9509_RS16590 or HMPREF9509_RS09770 or HMPREF9509_RS06565 or HMPREF9509_RS15210 or HMPREF9509_RS13785)
   MetaNetX MNXR66730